# Biosynthesis of secondary metabolites - Pseudomonas aeruginosa PA1R (part 1 of 3)
KEGG pathway paer01110
Organism: Pseudomonas aeruginosa PA1R (Prokaryotes > Bacteria > other Gammaproteobacteria > Pseudomonas)
Genes are placed on KEGG's reference pathway by orthology. The organism may not use every step.
Class: Pathway map

Valine/isoleucine biosynthesis, pyruvate => valine / 2-oxobutanoate => isoleucine (module M00019, complete in this genome):
Step 1: Pyruvate <=> (S)-2-Acetolactate. (S)-2-Acetolactate + CO2 <=> 2 Pyruvate (R00226, EC 2.2.1.6). Catalysed by acetolactate synthase I/II/III large subunit: PA1R_gp2071, PA1R_gp2612, PA1R_gp5013; acetolactate synthase I/III small subunit: PA1R_gp2611.
Step 2: (S)-2-Acetolactate <=> 3-Hydroxy-3-methyl-2-oxobutanoic acid (R05071, EC 1.1.1.86). Catalysed by ketol-acid reductoisomerase: PA1R_gp2610.
Step 3: 3-Hydroxy-3-methyl-2-oxobutanoic acid <=> (R)-2,3-Dihydroxy-3-methylbutanoate. (R)-2,3-Dihydroxy-3-methylbutanoate + NADP+ <=> 3-Hydroxy-3-methyl-2-oxobutanoic acid + NADPH + H+ (R04440, EC 1.1.1.86). Catalysed by ketol-acid reductoisomerase: PA1R_gp2610.
- Alternative to steps 2-3: (S)-2-Acetolactate => (R)-2,3-Dihydroxy-3-methylbutanoate. (R)-2,3-Dihydroxy-3-methylbutanoate + NADP+ <=> (S)-2-Acetolactate + NADPH + H+ (R04439, EC 1.1.1.86). Catalysed by ketol-acid reductoisomerase: PA1R_gp2610.
Step 4: (R)-2,3-Dihydroxy-3-methylbutanoate <=> 3-Methyl-2-oxobutanoic acid. (R)-2,3-Dihydroxy-3-methylbutanoate <=> 3-Methyl-2-oxobutanoic acid + H2O (R04441, EC 4.2.1.9). Catalysed by dihydroxy-acid dehydratase: PA1R_gp3864.
Step 5: 3-Methyl-2-oxobutanoic acid <=> L-Valine. L-Valine + 2-Oxoglutarate <=> 3-Methyl-2-oxobutanoic acid + L-Glutamate (R01214, EC 2.6.1.42). Catalysed by branched-chain amino acid aminotransferase: PA1R_gp2938.
Step 6: New starting compound: 2-Oxobutanoate <=> (S)-2-Aceto-2-hydroxybutanoate. Pyruvate + 2-Oxobutanoate <=> (S)-2-Aceto-2-hydroxybutanoate + CO2 (R08648, EC 2.2.1.6). Catalysed by acetolactate synthase I/II/III large subunit: PA1R_gp2071, PA1R_gp2612, PA1R_gp5013; acetolactate synthase I/III small subunit: PA1R_gp2611.
Step 7: (S)-2-Aceto-2-hydroxybutanoate <=> (R)-3-Hydroxy-3-methyl-2-oxopentanoate (R05069, EC 1.1.1.86). Catalysed by ketol-acid reductoisomerase: PA1R_gp2610.
Step 8: (R)-3-Hydroxy-3-methyl-2-oxopentanoate <=> (R)-2,3-Dihydroxy-3-methylpentanoate. (R)-2,3-Dihydroxy-3-methylpentanoate + NADP+ <=> (R)-3-Hydroxy-3-methyl-2-oxopentanoate + NADPH + H+ (R05068, EC 1.1.1.86). Catalysed by ketol-acid reductoisomerase: PA1R_gp2610.
Step 9: (R)-2,3-Dihydroxy-3-methylpentanoate <=> (S)-3-Methyl-2-oxopentanoic acid. (R)-2,3-Dihydroxy-3-methylpentanoate <=> (S)-3-Methyl-2-oxopentanoic acid + H2O (R05070, EC 4.2.1.9). Catalysed by dihydroxy-acid dehydratase: PA1R_gp3864.
Step 10: (S)-3-Methyl-2-oxopentanoic acid <=> L-Isoleucine. L-Isoleucine + 2-Oxoglutarate <=> (S)-3-Methyl-2-oxopentanoic acid + L-Glutamate (R02199, EC 2.6.1.42). Catalysed by branched-chain amino acid aminotransferase: PA1R_gp2938.

Histidine biosynthesis, PRPP => histidine (module M00026, complete in this genome):
Step 1: 5-Phospho-alpha-D-ribose 1-diphosphate <=> 1-(5-Phospho-D-ribosyl)-ATP. 1-(5-Phospho-D-ribosyl)-ATP + Diphosphate <=> ATP + 5-Phospho-alpha-D-ribose 1-diphosphate (R01071, EC 2.4.2.17). Catalysed by ATP phosphoribosyltransferase: PA1R_gp2349; ATP phosphoribosyltransferase regulatory subunit: PA1R_gp2863.
Step 2: 1-(5-Phospho-D-ribosyl)-ATP <=> Phosphoribosyl-AMP. 1-(5-Phospho-D-ribosyl)-ATP + H2O <=> Phosphoribosyl-AMP + Diphosphate (R04035, EC 3.6.1.31). Catalysed by phosphoribosyl-ATP pyrophosphohydrolase: PA1R_gp2993.
Step 3: Phosphoribosyl-AMP <=> 5-(5-Phospho-D-ribosylaminoformimino)-1-(5-phosphoribosyl)-imidazole-4-carboxamide. Phosphoribosyl-AMP + H2O <=> 5-(5-Phospho-D-ribosylaminoformimino)-1-(5-phosphoribosyl)-imidazole-4-carboxamide (R04037, EC 3.5.4.19). Catalysed by phosphoribosyl-AMP cyclohydrolase: PA1R_gp2992.
Step 4: 5-(5-Phospho-D-ribosylaminoformimino)-1-(5-phosphoribosyl)-imidazole-4-carboxamide <=> N-(5'-Phospho-D-1'-ribulosylformimino)-5-amino-1-(5''-phospho-D-ribosyl)-4-imidazolecarboxamide (R04640, EC 5.3.1.16). Catalysed by phosphoribosylformimino-5-aminoimidazole carboxamide ribotide isomerase: PA1R_gp3068.
Step 5: N-(5'-Phospho-D-1'-ribulosylformimino)-5-amino-1-(5''-phospho-D-ribosyl)-4-imidazolecarboxamide <=> D-erythro-1-(Imidazol-4-yl)glycerol 3-phosphate. N-(5'-Phospho-D-1'-ribulosylformimino)-5-amino-1-(5''-phospho-D-ribosyl)-4-imidazolecarboxamide + L-Glutamine <=> D-erythro-1-(Imidazol-4-yl)glycerol 3-phosphate + 1-(5'-Phosphoribosyl)-5-amino-4-imidazolecarboxamide + L-Glutamate (R04558, EC 4.3.2.10). Catalysed by imidazole glycerol-phosphate synthase subunit HisF: PA1R_gp3067; imidazole glycerol-phosphate synthase subunit HisH: PA1R_gp3070.
Step 6: D-erythro-1-(Imidazol-4-yl)glycerol 3-phosphate <=> 3-(Imidazol-4-yl)-2-oxopropyl phosphate. D-erythro-1-(Imidazol-4-yl)glycerol 3-phosphate <=> 3-(Imidazol-4-yl)-2-oxopropyl phosphate + H2O (R03457, EC 4.2.1.19). Catalysed by imidazoleglycerol-phosphate dehydratase: PA1R_gp3071.
Step 7: 3-(Imidazol-4-yl)-2-oxopropyl phosphate <=> L-Histidinol phosphate. L-Histidinol phosphate + 2-Oxoglutarate <=> 3-(Imidazol-4-yl)-2-oxopropyl phosphate + L-Glutamate (R03243, EC 2.6.1.9). Catalysed by histidinol-phosphate aminotransferase: PA1R_gp0326, PA1R_gp0996, PA1R_gp2347.
Step 8: L-Histidinol phosphate <=> L-Histidinol. L-Histidinol phosphate + H2O <=> L-Histidinol + Orthophosphate (R03013, EC 3.1.3.15). Catalysed by histidinol-phosphatase (PHP family): PA1R_gp4328; histidinol-phosphatase: PA1R_gp3846, PA1R_gp4756.
Step 9: L-Histidinol <=> L-Histidinal. L-Histidinol + NAD+ <=> L-Histidinal + NADH + H+ (R03012, EC 1.1.1.23). Catalysed by histidinol dehydrogenase: PA1R_gp2348.
Step 10: L-Histidinal <=> L-Histidine. L-Histidinal + H2O + NAD+ <=> L-Histidine + NADH + H+ (R01163, EC 1.1.1.23). Catalysed by histidinol dehydrogenase: PA1R_gp2348.

Heme biosynthesis, plants and bacteria, glutamate => heme (module M00121, complete in this genome):
Step 1: L-Glutamate <=> L-Glutamyl-tRNA(Glu). tRNA(Glu) + L-Glutamate + ATP <=> L-Glutamyl-tRNA(Glu) + Diphosphate + AMP (R05578, EC 6.1.1.17). Catalysed by glutamyl-tRNA synthetase: PA1R_gp0977.
Step 2: L-Glutamyl-tRNA(Glu) <=> (S)-4-Amino-5-oxopentanoate. L-Glutamyl-tRNA(Glu) + NADPH + H+ <=> (S)-4-Amino-5-oxopentanoate + tRNA(Glu) + NADP+ (R04109, EC 1.2.1.70). Catalysed by glutamyl-tRNA reductase: PA1R_gp2574.
Step 3: (S)-4-Amino-5-oxopentanoate <=> 5-Aminolevulinate. 5-Aminolevulinate <=> (S)-4-Amino-5-oxopentanoate (R02272, EC 5.4.3.8). Catalysed by glutamate-1-semialdehyde 2,1-aminomutase: PA1R_gp1868, PA1R_gp1977, PA1R_gp3457.
Step 4: 5-Aminolevulinate <=> Porphobilinogen. 2 5-Aminolevulinate <=> Porphobilinogen + 2 H2O (R00036, EC 4.2.1.24). Catalysed by porphobilinogen synthase: PA1R_gp3176.
Step 5: Porphobilinogen <=> Hydroxymethylbilane. 4 Porphobilinogen + H2O <=> Hydroxymethylbilane + 4 Ammonia (R00084, EC 2.5.1.61). Catalysed by hydroxymethylbilane synthase: PA1R_gp3194.
Step 6: Hydroxymethylbilane <=> Uroporphyrinogen III. Hydroxymethylbilane <=> Uroporphyrinogen III + H2O (R03165, EC 4.2.1.75). Catalysed by uroporphyrinogen-III synthase: PA1R_gp3193.
Step 7: Uroporphyrinogen III <=> Coproporphyrinogen III. Uroporphyrinogen III <=> Coproporphyrinogen III + 4 CO2 (R03197, EC 4.1.1.37). Catalysed by uroporphyrinogen decarboxylase: PA1R_gp2960.
Step 8: Coproporphyrinogen III <=> Protoporphyrinogen IX. Coproporphyrinogen III + Oxygen <=> Protoporphyrinogen IX + 2 CO2 + 2 H2O (R03220, EC 1.3.3.3). Catalysed by coproporphyrinogen III oxidase: PA1R_gp3534. Alternatively: Coproporphyrinogen III + 2 S-Adenosyl-L-methionine <=> Protoporphyrinogen IX + 2 CO2 + 2 L-Methionine + 2 5'-Deoxyadenosine (R06895, EC 1.3.98.3). Catalysed by oxygen-independent coproporphyrinogen III oxidase: PA1R_gp5127.
Step 9: Protoporphyrinogen IX => Protoporphyrin. Protoporphyrinogen IX + 3 Acceptor <=> Protoporphyrin + 3 Reduced acceptor (R12605, EC 1.3.99.-). Catalysed by protoporphyrinogen IX oxidase: PA1R_gp4161.
Step 10: Protoporphyrin <=> Heme. Protoporphyrin + Fe2+ <=> Heme + 2 H+ (R00310, EC 4.98.1.1). Catalysed by protoporphyrin/coproporphyrin ferrochelatase: PA1R_gp2563.

Riboflavin biosynthesis, plants and bacteria, GTP => riboflavin/FMN/FAD (module M00125, complete in this genome):
Step 1: GTP <=> 2,5-Diamino-6-(5-phospho-D-ribosylamino)pyrimidin-4(3H)-one. GTP + 4 H2O <=> Formate + 2,5-Diamino-6-(5-phospho-D-ribosylamino)pyrimidin-4(3H)-one + 2 Orthophosphate (R00425, EC 3.5.4.25). Catalysed by GTP cyclohydrolase II: PA1R_gp1935; 3,4-dihydroxy 2-butanone 4-phosphate synthase / GTP cyclohydrolase II: PA1R_gp1942.
Step 2: 2,5-Diamino-6-(5-phospho-D-ribosylamino)pyrimidin-4(3H)-one <=> 5-Amino-6-(5'-phosphoribosylamino)uracil. 2,5-Diamino-6-(5-phospho-D-ribosylamino)pyrimidin-4(3H)-one + H2O <=> 5-Amino-6-(5'-phosphoribosylamino)uracil + Ammonia (R03459, EC 3.5.4.26). Catalysed by diaminohydroxyphosphoribosylaminopyrimidine deaminase / 5-amino-6-(5-phosphoribosylamino)uracil reductase: PA1R_gp1944.
Step 3: 5-Amino-6-(5'-phosphoribosylamino)uracil <=> 5-Amino-6-(5'-phospho-D-ribitylamino)uracil. 5-Amino-6-(5'-phospho-D-ribitylamino)uracil + NADP+ <=> 5-Amino-6-(5'-phosphoribosylamino)uracil + NADPH + H+ (R03458, EC 1.1.1.193). Catalysed by diaminohydroxyphosphoribosylaminopyrimidine deaminase / 5-amino-6-(5-phosphoribosylamino)uracil reductase: PA1R_gp1944.
Step 4: 5-Amino-6-(5'-phospho-D-ribitylamino)uracil <=> 5-Amino-6-(1-D-ribitylamino)uracil. 5-Amino-6-(5'-phospho-D-ribitylamino)uracil + H2O <=> 5-Amino-6-(1-D-ribitylamino)uracil + Orthophosphate (R07280, EC 3.1.3.104). Catalysed by FMN hydrolase / 5-amino-6-(5-phospho-D-ribitylamino)uracil phosphatase: PA1R_gp3215.
Step 5: New starting compound: D-Ribulose 5-phosphate <=> L-3,4-Dihydroxybutan-2-one 4-phosphate. D-Ribulose 5-phosphate <=> L-3,4-Dihydroxybutan-2-one 4-phosphate + Formate (R07281, EC 4.1.99.12). Catalysed by 3,4-dihydroxy 2-butanone 4-phosphate synthase / GTP cyclohydrolase II: PA1R_gp1942.
Step 6: 5-Amino-6-(1-D-ribitylamino)uracil + L-3,4-Dihydroxybutan-2-one 4-phosphate <=> 6,7-Dimethyl-8-(D-ribityl)lumazine. 5-Amino-6-(1-D-ribitylamino)uracil + L-3,4-Dihydroxybutan-2-one 4-phosphate <=> 6,7-Dimethyl-8-(D-ribityl)lumazine + 2 H2O + Orthophosphate (R04457, EC 2.5.1.78). Catalysed by 6,7-dimethyl-8-ribityllumazine synthase: PA1R_gp1941.
Step 7: 6,7-Dimethyl-8-(D-ribityl)lumazine <=> Riboflavin. 2 6,7-Dimethyl-8-(D-ribityl)lumazine <=> Riboflavin + 5-Amino-6-(1-D-ribitylamino)uracil (R00066, EC 2.5.1.9). Catalysed by riboflavin synthase: PA1R_gp1943.
Step 8: Riboflavin <=> FMN. ATP + Riboflavin <=> ADP + FMN (R00549, EC 2.7.1.26). Catalysed by riboflavin kinase / FMN adenylyltransferase: PA1R_gp2465.
Step 9: FMN <=> FAD. ATP + FMN <=> Diphosphate + FAD (R00161, EC 2.7.7.2). Catalysed by riboflavin kinase / FMN adenylyltransferase: PA1R_gp2465.

Ubiquinone biosynthesis, prokaryotes, chorismate (+ polyprenyl-PP) => ubiquinol (module M00117, complete in this genome):
Step 1: Chorismate <=> 4-Hydroxybenzoate. 4-Hydroxybenzoate + Pyruvate <=> Chorismate (R01302, EC 4.1.3.40). Catalysed by chorismate lyase: PA1R_gp3287.
Step 2: 4-Hydroxybenzoate + all-trans-Polyprenyl diphosphate <=> 4-Hydroxy-3-polyprenylbenzoate. all-trans-Polyprenyl diphosphate + 4-Hydroxybenzoate <=> 4-Hydroxy-3-polyprenylbenzoate + Diphosphate (R05000, EC 2.5.1.39). Catalysed by 4-hydroxybenzoate polyprenyltransferase: PA1R_gp3288.
Step 3: 4-Hydroxy-3-polyprenylbenzoate <=> 2-Polyprenylphenol. 2-Polyprenylphenol + CO2 <=> 4-Hydroxy-3-polyprenylbenzoate (R04985, EC 4.1.1.98). Catalysed by 4-hydroxy-3-polyprenylbenzoate decarboxylase: PA1R_gp3170; flavin prenyltransferase: PA1R_gp1908.
Step 4: 2-Polyprenylphenol <=> 2-Polyprenyl-6-hydroxyphenol. 2-Polyprenylphenol + NADPH + H+ + Oxygen <=> 2-Polyprenyl-6-hydroxyphenol + NADP+ + H2O (R08768, EC 1.14.13.240). Catalysed by 2-polyprenylphenol 6-hydroxylase: PA1R_gp3154.
Step 5: 2-Polyprenyl-6-hydroxyphenol <=> 2-Polyprenyl-6-methoxyphenol. 2-Polyprenyl-6-hydroxyphenol + S-Adenosyl-L-methionine <=> 2-Polyprenyl-6-methoxyphenol + S-Adenosyl-L-homocysteine (R08769, EC 2.1.1.222). Catalysed by 2-polyprenyl-6-hydroxyphenyl methylase / 3-demethylubiquinone-9 3-methyltransferase: PA1R_gp1002.
Step 6: 2-Polyprenyl-6-methoxyphenol <=> 2-Methoxy-6-all-trans-polyprenyl-1,4-benzoquinol. 2-Polyprenyl-6-methoxyphenol + Oxygen <=> 2-Methoxy-6-all-trans-polyprenyl-1,4-benzoquinol + H2O (R12658, EC 1.14.13.-). Catalysed by 2-octaprenyl-6-methoxyphenol hydroxylase: PA1R_gp3156.
Step 7: 2-Methoxy-6-all-trans-polyprenyl-1,4-benzoquinol <=> 5-Methoxy-2-methyl-3-(all-trans-polyprenyl)benzene-1,4-diol. S-Adenosyl-L-methionine + 2-Methoxy-6-all-trans-polyprenyl-1,4-benzoquinol <=> S-Adenosyl-L-homocysteine + 5-Methoxy-2-methyl-3-(all-trans-polyprenyl)benzene-1,4-diol (R09737, EC 2.1.1.201). Catalysed by demethylmenaquinone methyltransferase / 2-methoxy-6-polyprenyl-1,4-benzoquinol methylase: PA1R_gp2989.
Step 8: 5-Methoxy-2-methyl-3-(all-trans-polyprenyl)benzene-1,4-diol <=> 3-Demethylubiquinol. 5-Methoxy-2-methyl-3-(all-trans-polyprenyl)benzene-1,4-diol + Reduced acceptor + Oxygen <=> 3-Demethylubiquinol + Acceptor + H2O (R12067, EC 1.14.99.60). Catalysed by 3-demethoxyubiquinol 3-hydroxylase: PA1R_gp4155.
Step 9: 3-Demethylubiquinol <=> Ubiquinol. S-Adenosyl-L-methionine + 3-Demethylubiquinol <=> S-Adenosyl-L-homocysteine + Ubiquinol (R12657, EC 2.1.1.64). Catalysed by 2-polyprenyl-6-hydroxyphenyl methylase / 3-demethylubiquinone-9 3-methyltransferase: PA1R_gp1002.

Siroheme biosynthesis, glutamyl-tRNA => siroheme (module M00846, complete in this genome):
Step 1: L-Glutamyl-tRNA(Glu) <=> (S)-4-Amino-5-oxopentanoate. Reaction R04109 (PA1R_gp2574), as in step 2 of module M00121.
Step 2: (S)-4-Amino-5-oxopentanoate <=> 5-Aminolevulinate. Reaction R02272 (PA1R_gp1868, PA1R_gp1977, PA1R_gp3457), as in step 3 of module M00121.
Step 3: 5-Aminolevulinate <=> Porphobilinogen. Reaction R00036 (PA1R_gp3176), as in step 4 of module M00121.
Step 4: Porphobilinogen <=> Hydroxymethylbilane. Reaction R00084 (PA1R_gp3194), as in step 5 of module M00121.
Step 5: Hydroxymethylbilane <=> Uroporphyrinogen III. Reaction R03165 (PA1R_gp3193), as in step 6 of module M00121.
Step 6: Uroporphyrinogen III <=> Precorrin 2. 2 S-Adenosyl-L-methionine + Uroporphyrinogen III <=> 2 S-Adenosyl-L-homocysteine + Precorrin 2 (R03194, EC 2.1.1.107). Catalysed by uroporphyrin-III C-methyltransferase / precorrin-2 dehydrogenase / sirohydrochlorin ferrochelatase: PA1R_gp0412; uroporphyrin-III C-methyltransferase: PA1R_gp4020, PA1R_gp5355, PA1R_gp5395; uroporphyrin-III C-methyltransferase: PA1R_gp3192.
Step 7: Precorrin 2 <=> Sirohydrochlorin. Precorrin 2 + NAD+ <=> Sirohydrochlorin + NADH + H+ (R03947, EC 1.3.1.76). Catalysed by uroporphyrin-III C-methyltransferase / precorrin-2 dehydrogenase / sirohydrochlorin ferrochelatase: PA1R_gp0412.
Step 8: Sirohydrochlorin <=> Siroheme. Siroheme + 2 H+ <=> Fe2+ + Sirohydrochlorin (R02864, EC 4.99.1.4). Catalysed by uroporphyrin-III C-methyltransferase / precorrin-2 dehydrogenase / sirohydrochlorin ferrochelatase: PA1R_gp0412.

Pyocyanine biosynthesis, chorismate => pyocyanine (module M00835, complete in this genome):
Step 1: Chorismate <=> 2-Amino-2-deoxyisochorismate. 2-Amino-2-deoxyisochorismate + L-Glutamate <=> Chorismate + L-Glutamine (R08956, EC 2.6.1.86). Catalysed by 2-amino-4-deoxychorismate synthase: PA1R_gp2105, PA1R_gp5532.
Step 2: 2-Amino-2-deoxyisochorismate <=> (5S,6S)-6-Amino-5-hydroxycyclohexa-1,3-diene-1-carboxylate. 2-Amino-2-deoxyisochorismate + H2O <=> (5S,6S)-6-Amino-5-hydroxycyclohexa-1,3-diene-1-carboxylate + Pyruvate (R11463, EC 3.3.2.15). Catalysed by trans-2,3-dihydro-3-hydroxyanthranilic acid synthase: PA1R_gp2104, PA1R_gp5531.
Step 3: (5S,6S)-6-Amino-5-hydroxycyclohexa-1,3-diene-1-carboxylate <=> (1R,6S)-6-Amino-5-oxocyclohex-2-ene-1-carboxylate (R09707, EC 5.3.3.17). Catalysed by trans-2,3-dihydro-3-hydroxyanthranilate isomerase: PA1R_gp2106, PA1R_gp5533.
Step 4: (1R,6S)-6-Amino-5-oxocyclohex-2-ene-1-carboxylate <=> (1R,5aS,6R)-4a-Hydroxy-1,4,4a,5,5a,6,9,10a-octahydrophenazine-1,6-dicarboxylate. 2 (1R,6S)-6-Amino-5-oxocyclohex-2-ene-1-carboxylate <=> (1R,5aS,6R)-4a-Hydroxy-1,4,4a,5,5a,6,9,10a-octahydrophenazine-1,6-dicarboxylate + H2O (R11568). Catalysed by phenazine biosynthesis protein: PA1R_gp2101, PA1R_gp2102, PA1R_gp5528, PA1R_gp5529.
Step 5: (1R,5aS,6R)-4a-Hydroxy-1,4,4a,5,5a,6,9,10a-octahydrophenazine-1,6-dicarboxylate <=> (1R,6R)-1,4,5,5a,6,9-Hexahydrophenazine-1,6-dicarboxylate. (1R,5aS,6R)-4a-Hydroxy-1,4,4a,5,5a,6,9,10a-octahydrophenazine-1,6-dicarboxylate <=> (1R,6R)-1,4,5,5a,6,9-Hexahydrophenazine-1,6-dicarboxylate + H2O (R11569). Catalysed by phenazine biosynthesis protein: PA1R_gp2101, PA1R_gp2102, PA1R_gp5528, PA1R_gp5529.
Step 6: (1R,6R)-1,4,5,5a,6,9-Hexahydrophenazine-1,6-dicarboxylate => (1R,10aS)-1,4,10,10a-Tetrahydrophenazine-1-carboxylate. (1R,6R)-1,4,5,5a,6,9-Hexahydrophenazine-1,6-dicarboxylate + Oxygen <=> (1R,10aS)-1,4,10,10a-Tetrahydrophenazine-1-carboxylate + Hydrogen peroxide + CO2 (R11570). Non-enzymatic.
Step 7: (1R,10aS)-1,4,10,10a-Tetrahydrophenazine-1-carboxylate <=> (10aS)-10,10a-Dihydrophenazine-1-carboxylate. (1R,10aS)-1,4,10,10a-Tetrahydrophenazine-1-carboxylate + Oxygen <=> (10aS)-10,10a-Dihydrophenazine-1-carboxylate + Hydrogen peroxide (R11491, EC 1.10.3.16). Catalysed by dihydrophenazinedicarboxylate synthase: Phenazine biosynthesis protein PhzG (PA1R_gp2107), Phenazine biosynthesis protein PhzG (PA1R_gp5534).
Step 8: (10aS)-10,10a-Dihydrophenazine-1-carboxylate <=> 5,10-Dihydrophenazine-1-carboxylate (R11576). Non-enzymatic.
Step 9: 5,10-Dihydrophenazine-1-carboxylate => Phenazine-1-carboxylate. 5,10-Dihydrophenazine-1-carboxylate + Oxygen <=> Phenazine-1-carboxylate + Hydrogen peroxide (R11577). Non-enzymatic.
Step 10: Phenazine-1-carboxylate <=> 5-Methylphenazine-1-carboxylate. S-Adenosyl-L-methionine + Phenazine-1-carboxylate + H+ <=> S-Adenosyl-L-homocysteine + 5-Methylphenazine-1-carboxylate (R11533, EC 2.1.1.327). Catalysed by phenazine-1-carboxylate N-methyltransferase: PA1R_gp2100.
Step 11: 5-Methylphenazine-1-carboxylate <=> Pyocyanine. 5-Methylphenazine-1-carboxylate + NADH + Oxygen <=> Pyocyanine + NAD+ + CO2 + H2O (R11346, EC 1.14.13.218). Catalysed by 5-methylphenazine-1-carboxylate 1-monooxygenase: PA1R_gp2108.

Ubiquinone biosynthesis, O2-independent, prokaryotes, chorismate (+ polyprenyl-PP) => ubiquinol (module M00989, complete in this genome):
Step 1: Chorismate <=> 4-Hydroxybenzoate. Reaction R01302 (PA1R_gp3287), as in step 1 of module M00117.
Step 2: 4-Hydroxybenzoate + all-trans-Polyprenyl diphosphate <=> 4-Hydroxy-3-polyprenylbenzoate. Reaction R05000 (PA1R_gp3288), as in step 2 of module M00117.
Step 3: 4-Hydroxy-3-polyprenylbenzoate <=> 2-Polyprenylphenol. Reaction R04985 (PA1R_gp3170, PA1R_gp1908), as in step 3 of module M00117.
Step 4: 2-Polyprenylphenol <=> 2-Polyprenyl-6-hydroxyphenol. 2-Polyprenylphenol + Prephenate + Acceptor <=> 2-Polyprenyl-6-hydroxyphenol + Phenylpyruvate + CO2 + Reduced acceptor (R13439, EC 1.97.1.15). Catalysed by 2-(all-trans-polyprenyl)phenol 6-hydroxylase (prephenate) UbiU: PA1R_gp1804; 2-(all-trans-polyprenyl)phenol 6-hydroxylase (prephenate) UbiV: PA1R_gp1803.
Step 5: 2-Polyprenyl-6-hydroxyphenol <=> 2-Polyprenyl-6-methoxyphenol. Reaction R08769 (PA1R_gp1002), as in step 5 of module M00117.
Step 6: 2-Polyprenyl-6-methoxyphenol <=> 2-Methoxy-6-all-trans-polyprenyl-1,4-benzoquinol. 2-Polyprenyl-6-methoxyphenol + Prephenate + Acceptor <=> 2-Methoxy-6-all-trans-polyprenyl-1,4-benzoquinol + Phenylpyruvate + CO2 + Reduced acceptor (R13440, EC 1.97.1.15). Catalysed by 2-(all-trans-polyprenyl)phenol 6-hydroxylase (prephenate) UbiU: PA1R_gp1804; 2-(all-trans-polyprenyl)phenol 6-hydroxylase (prephenate) UbiV: PA1R_gp1803.
Step 7: 2-Methoxy-6-all-trans-polyprenyl-1,4-benzoquinol <=> 5-Methoxy-2-methyl-3-(all-trans-polyprenyl)benzene-1,4-diol. Reaction R09737 (PA1R_gp2989), as in step 7 of module M00117.
Step 8: 5-Methoxy-2-methyl-3-(all-trans-polyprenyl)benzene-1,4-diol <=> 3-Demethylubiquinol. 5-Methoxy-2-methyl-3-(all-trans-polyprenyl)benzene-1,4-diol + Prephenate + Acceptor <=> 3-Demethylubiquinol + Phenylpyruvate + CO2 + Reduced acceptor (R13441, EC 1.97.1.15). Catalysed by 2-(all-trans-polyprenyl)phenol 6-hydroxylase (prephenate) UbiU: PA1R_gp1804; 2-(all-trans-polyprenyl)phenol 6-hydroxylase (prephenate) UbiV: PA1R_gp1803.
Step 9: 3-Demethylubiquinol <=> Ubiquinol. Reaction R12657 (PA1R_gp1002), as in step 9 of module M00117.

PQS (Pseudomonas quinolone signal) biosynthesis, anthranilate (+ octanoyl-CoA) => HHQ => PQS (module M01065, complete in this genome):
Step 1: Anthranilate <=> Anthraniloyl-CoA. ATP + Anthranilate + CoA <=> AMP + Diphosphate + Anthraniloyl-CoA (R00982, EC 6.2.1.32). Catalysed by anthranilate-CoA ligase: PA1R_gp4593.
Step 2: Anthraniloyl-CoA <=> S-Anthraniloyl-L-cysteinyl-protein. Anthraniloyl-CoA + L-Cysteinyl-protein <=> S-Anthraniloyl-L-cysteinyl-protein + CoA (R11586, EC 2.3.1.262). Catalysed by anthraniloyl-CoA anthraniloyltransferase: PA1R_gp4596.
Step 3: S-Anthraniloyl-L-cysteinyl-protein <=> (2-Aminobenzoyl)acetyl-CoA. S-Anthraniloyl-L-cysteinyl-protein + Malonyl-CoA <=> (2-Aminobenzoyl)acetyl-CoA + CO2 + S-Anthraniloyl-L-cysteinyl-protein (R11587, EC 2.3.1.262). Catalysed by anthraniloyl-CoA anthraniloyltransferase: PA1R_gp4596.
Step 4: (2-Aminobenzoyl)acetyl-CoA <=> (2-Aminobenzoyl)acetate. (2-Aminobenzoyl)acetyl-CoA + H2O <=> (2-Aminobenzoyl)acetate + CoA (R11542, EC 3.1.2.32). Catalysed by 2-aminobenzoylacetyl-CoA thioesterase: PA1R_gp4597.
Step 5: New starting compound: Octanoyl-CoA <=> S-Octanoyl-L-cysteinyl-protein. Octanoyl-CoA + L-Cysteinyl-protein <=> S-Octanoyl-L-cysteinyl-protein + CoA (R10590, EC 2.3.1.230). Catalysed by 2-heptyl-4(1H)-quinolone synthase subunit PqsB: PA1R_gp4594; 2-heptyl-4(1H)-quinolone synthase subunit PqsC: PA1R_gp4595.
Step 6: S-Octanoyl-L-cysteinyl-protein + (2-Aminobenzoyl)acetate <=> 1-(2-Aminophenyl)decane-1,3-dione. S-Octanoyl-L-cysteinyl-protein + (2-Aminobenzoyl)acetate <=> 1-(2-Aminophenyl)decane-1,3-dione + CO2 + L-Cysteinyl-protein (R11589, EC 2.3.1.230). Catalysed by 2-heptyl-4(1H)-quinolone synthase subunit PqsB: PA1R_gp4594; 2-heptyl-4(1H)-quinolone synthase subunit PqsC: PA1R_gp4595.
Step 7: 1-(2-Aminophenyl)decane-1,3-dione <=> 2-Heptyl-4(1H)-quinolone. 1-(2-Aminophenyl)decane-1,3-dione <=> 2-Heptyl-4(1H)-quinolone + H2O (R11590, EC 2.3.1.230). Catalysed by 2-heptyl-4(1H)-quinolone synthase subunit PqsB: PA1R_gp4594; 2-heptyl-4(1H)-quinolone synthase subunit PqsC: PA1R_gp4595.
Step 8: 2-Heptyl-4(1H)-quinolone <=> 2-Heptyl-3-hydroxy-quinolone. 2-Heptyl-4(1H)-quinolone + NADH + H+ + Oxygen <=> 2-Heptyl-3-hydroxy-quinolone + NAD+ + H2O (R10467, EC 1.14.13.182). Catalysed by 2-heptyl-3-hydroxy-4(1H)-quinolone synthase: PA1R_gp0387.

Shikimate pathway, phosphoenolpyruvate + erythrose-4P => chorismate (module M00022, complete in this genome):
Step 1: Phosphoenolpyruvate + D-Erythrose 4-phosphate <=> 2-Dehydro-3-deoxy-D-arabino-heptonate 7-phosphate. Phosphoenolpyruvate + D-Erythrose 4-phosphate + H2O <=> 2-Dehydro-3-deoxy-D-arabino-heptonate 7-phosphate + Orthophosphate (R01826, EC 2.5.1.54). Catalysed by 3-deoxy-7-phosphoheptulonate synthase: PA1R_gp0675, PA1R_gp0775, PA1R_gp2103, PA1R_gp5327, PA1R_gp5367, PA1R_gp5530.
Step 2: 2-Dehydro-3-deoxy-D-arabino-heptonate 7-phosphate <=> 3-Dehydroquinate. 2-Dehydro-3-deoxy-D-arabino-heptonate 7-phosphate <=> 3-Dehydroquinate + Orthophosphate (R03083, EC 4.2.3.4). Catalysed by 3-dehydroquinate synthase: PA1R_gp2964.
Step 3: 3-Dehydroquinate <=> 3-Dehydroshikimate. 3-Dehydroquinate <=> 3-Dehydroshikimate + H2O (R03084, EC 4.2.1.10). Catalysed by 3-dehydroquinate dehydratase II: PA1R_gp2768, PA1R_gp3759.
Step 4: 3-Dehydroshikimate <=> Shikimate. Shikimate + NADP+ <=> 3-Dehydroshikimate + NADPH + H+ (R02413, EC 1.1.1.25). Catalysed by shikimate dehydrogenase: PA1R_gp3535.
Step 5: Shikimate <=> Shikimate 3-phosphate. ATP + Shikimate <=> ADP + Shikimate 3-phosphate (R02412, EC 2.7.1.71). Catalysed by shikimate kinase: PA1R_gp2965.
Step 6: Shikimate 3-phosphate <=> 5-O-(1-Carboxyvinyl)-3-phosphoshikimate. Phosphoenolpyruvate + Shikimate 3-phosphate <=> Orthophosphate + 5-O-(1-Carboxyvinyl)-3-phosphoshikimate (R03460, EC 2.5.1.19). Catalysed by cyclohexadieny/prephenate dehydrogenase / 3-phosphoshikimate 1-carboxyvinyltransferase: PA1R_gp0995.
Step 7: 5-O-(1-Carboxyvinyl)-3-phosphoshikimate <=> Chorismate. 5-O-(1-Carboxyvinyl)-3-phosphoshikimate <=> Chorismate + Orthophosphate (R01714, EC 4.2.3.5). Catalysed by chorismate synthase: PA1R_gp5261.

Tryptophan biosynthesis, chorismate => tryptophan (module M00023, complete in this genome):
Step 1: Chorismate <=> Anthranilate. Chorismate + Ammonia <=> Anthranilate + Pyruvate + H2O (R00985, EC 4.1.3.27). Catalysed by anthranilate synthase component I: PA1R_gp4120, PA1R_gp4598; anthranilate synthase component II: PA1R_gp4149, PA1R_gp4599. Alternatively: Chorismate + L-Glutamine <=> Anthranilate + Pyruvate + L-Glutamate (R00986, EC 4.1.3.27). Catalysed by anthranilate synthase component I: PA1R_gp4120, PA1R_gp4598; anthranilate synthase component II: PA1R_gp4149, PA1R_gp4599.
Step 2: Anthranilate <=> N-(5-Phospho-D-ribosyl)anthranilate. N-(5-Phospho-D-ribosyl)anthranilate + Diphosphate <=> Anthranilate + 5-Phospho-alpha-D-ribose 1-diphosphate (R01073, EC 2.4.2.18). Catalysed by anthranilate phosphoribosyltransferase: PA1R_gp4150.
Step 3: N-(5-Phospho-D-ribosyl)anthranilate <=> 1-(2-Carboxyphenylamino)-1-deoxy-D-ribulose 5-phosphate (R03509, EC 5.3.1.24). Catalysed by phosphoribosylanthranilate isomerase: PA1R_gp0952.
Step 4: 1-(2-Carboxyphenylamino)-1-deoxy-D-ribulose 5-phosphate <=> Indoleglycerol phosphate. 1-(2-Carboxyphenylamino)-1-deoxy-D-ribulose 5-phosphate <=> Indoleglycerol phosphate + CO2 + H2O (R03508, EC 4.1.1.48). Catalysed by indole-3-glycerol phosphate synthase: PA1R_gp4151.
Step 5: Indoleglycerol phosphate <=> L-Tryptophan. L-Serine + Indoleglycerol phosphate <=> L-Tryptophan + D-Glyceraldehyde 3-phosphate + H2O (R02722, EC 4.2.1.20). Catalysed by tryptophan synthase alpha chain: PA1R_gp3546; tryptophan synthase beta chain: PA1R_gp3547.

Threonine biosynthesis, aspartate => homoserine => threonine (module M00018, complete in this genome):
Step 1: L-Aspartate <=> 4-Phospho-L-aspartate. ATP + L-Aspartate <=> ADP + 4-Phospho-L-aspartate (R00480, EC 2.7.2.4). Catalysed by aspartate kinase: PA1R_gp4427.
Step 2: 4-Phospho-L-aspartate <=> L-Aspartate 4-semialdehyde. L-Aspartate 4-semialdehyde + Orthophosphate + NADP+ <=> 4-Phospho-L-aspartate + NADPH + H+ (R02291, EC 1.2.1.11). Catalysed by aspartate-semialdehyde dehydrogenase: PA1R_gp0956.
Step 3: L-Aspartate 4-semialdehyde <=> L-Homoserine. L-Homoserine + NAD+ <=> L-Aspartate 4-semialdehyde + NADH + H+ (R01773, EC 1.1.1.3). Catalysed by homoserine dehydrogenase: PA1R_gp1593. Alternatively: L-Homoserine + NADP+ <=> L-Aspartate 4-semialdehyde + NADPH + H+ (R01775, EC 1.1.1.3). Catalysed by homoserine dehydrogenase: PA1R_gp1593.
Step 4: L-Homoserine <=> O-Phospho-L-homoserine. ATP + L-Homoserine <=> ADP + O-Phospho-L-homoserine (R01771, EC 2.7.1.39). Catalysed by phosphoserine / homoserine phosphotransferase: PA1R_gp5334, PA1R_gp5374; homoserine kinase type II: PA1R_gp3429.
Step 5: O-Phospho-L-homoserine <=> L-Threonine. O-Phospho-L-homoserine + H2O <=> L-Threonine + Orthophosphate (R01466, EC 4.2.3.1). Catalysed by threonine synthase: PA1R_gp1592.

Pantothenate biosynthesis, valine/L-aspartate => pantothenate (module M00119, complete in this genome):
Step 1: L-Valine <=> 3-Methyl-2-oxobutanoic acid. Reaction R01214 (PA1R_gp2938), as in step 5 of module M00019.
Step 2: 3-Methyl-2-oxobutanoic acid <=> 2-Dehydropantoate. 5,10-Methylenetetrahydrofolate + 3-Methyl-2-oxobutanoic acid + H2O <=> Tetrahydrofolate + 2-Dehydropantoate (R01226, EC 2.1.2.11). Catalysed by 3-methyl-2-oxobutanoate hydroxymethyltransferase: PA1R_gp2645, PA1R_gp5179.
Step 3: 2-Dehydropantoate <=> (R)-Pantoate. (R)-Pantoate + NADP+ <=> 2-Dehydropantoate + NADPH + H+ (R02472, EC 1.1.1.169). Catalysed by 2-dehydropantoate 2-reductase: PA1R_gp2297, PA1R_gp5329, PA1R_gp5369.
Step 4: New starting compound: L-Aspartate <=> beta-Alanine. L-Aspartate <=> beta-Alanine + CO2 (R00489, EC 4.1.1.11). Catalysed by aspartate 1-decarboxylase: PA1R_gp2647.
Step 5: (R)-Pantoate + beta-Alanine <=> Pantothenate. ATP + (R)-Pantoate + beta-Alanine <=> AMP + Diphosphate + Pantothenate (R02473, EC 6.3.2.1). Catalysed by pantoate--beta-alanine ligase: PA1R_gp2646.

Leucine biosynthesis, 2-oxoisovalerate => 2-oxoisocaproate (module M00432, complete in this genome):
Step 1: 3-Methyl-2-oxobutanoic acid + Acetyl-CoA <=> alpha-Isopropylmalate. alpha-Isopropylmalate + CoA <=> Acetyl-CoA + 3-Methyl-2-oxobutanoic acid + H2O (R01213, EC 2.3.3.13). Catalysed by 2-isopropylmalate synthase: PA1R_gp1657, PA1R_gp4827.
Step 2: alpha-Isopropylmalate <=> (2R,3S)-3-Isopropylmalate. alpha-Isopropylmalate <=> 2-Isopropylmaleate + H2O (R03968, EC 4.2.1.33). Catalysed by 3-isopropylmalate/(R)-2-methylmalate dehydratase large subunit: PA1R_gp0960; 3-isopropylmalate/(R)-2-methylmalate dehydratase small subunit: PA1R_gp0959. Then: (2R,3S)-3-Isopropylmalate <=> 2-Isopropylmaleate + H2O (R04001, EC 4.2.1.33). Catalysed by 3-isopropylmalate/(R)-2-methylmalate dehydratase large subunit: PA1R_gp0960; 3-isopropylmalate/(R)-2-methylmalate dehydratase small subunit: PA1R_gp0959.
Step 3: (2R,3S)-3-Isopropylmalate => 4-Methyl-2-oxopentanoate. (2R,3S)-3-Isopropylmalate + NAD+ <=> (2S)-2-Isopropyl-3-oxosuccinate + NADH + H+ (R04426, EC 1.1.1.85). Catalysed by 3-isopropylmalate dehydrogenase: PA1R_gp0957. Then: 4-Methyl-2-oxopentanoate + CO2 <=> (2S)-2-Isopropyl-3-oxosuccinate (R01652). Non-enzymatic.

dTDP-L-Rha biosynthesis, Glc-1P => dTDP-L-Rha (module M00793, complete in this genome):
Step 1: D-Glucose 1-phosphate <=> dTDP-glucose. dTTP + D-Glucose 1-phosphate <=> Diphosphate + dTDP-glucose (R02328, EC 2.7.7.24). Catalysed by glucose-1-phosphate thymidylyltransferase: PA1R_gp3094.
Step 2: dTDP-glucose <=> dTDP-4-oxo-6-deoxy-D-glucose. dTDP-glucose <=> dTDP-4-oxo-6-deoxy-D-glucose + H2O (R06513, EC 4.2.1.46). Catalysed by dTDP-glucose 4,6-dehydratase: PA1R_gp3092.
Step 3: dTDP-4-oxo-6-deoxy-D-glucose <=> dTDP-4-dehydro-beta-L-rhamnose (R06514, EC 5.1.3.13). Catalysed by dTDP-4-dehydrorhamnose 3,5-epimerase: PA1R_gp3095.
Step 4: dTDP-4-dehydro-beta-L-rhamnose <=> dTDP-L-rhamnose. dTDP-L-rhamnose + NADP+ <=> dTDP-4-dehydro-beta-L-rhamnose + NADPH + H+ (R02777, EC 1.1.1.133). Catalysed by dTDP-4-dehydrorhamnose reductase: PA1R_gp1958, PA1R_gp3093.

Phenylalanine biosynthesis, chorismate => phenylpyruvate => phenylalanine (module M00024, complete in this genome):
Step 1: Chorismate <=> Prephenate (R01715, EC 5.4.99.5). Catalysed by chorismate mutase: PA1R_gp3116; chorismate mutase / prephenate dehydratase: PA1R_gp0997.
Step 2: Prephenate <=> Phenylpyruvate. Prephenate <=> Phenylpyruvate + H2O + CO2 (R01373, EC 4.2.1.51, 4.2.1.91). Catalysed by cyclohexadienyl dehydratase: PA1R_gp1316; chorismate mutase / prephenate dehydratase: PA1R_gp0997.
Step 3: Phenylpyruvate <=> L-Phenylalanine. L-Phenylalanine + 2-Oxoglutarate <=> Phenylpyruvate + L-Glutamate (R00694, EC 2.6.1.1, 2.6.1.57, 2.6.1.9). Catalysed by aspartate aminotransferase: PA1R_gp4392; histidinol-phosphate aminotransferase: PA1R_gp0326, PA1R_gp0996, PA1R_gp2347; aromatic-amino-acid transaminase: PA1R_gp0982.

Tyrosine biosynthesis, chorismate => arogenate => tyrosine (module M00040, complete in this genome):
Step 1: Chorismate <=> Prephenate. Reaction R01715 (PA1R_gp3116, PA1R_gp0997), as in step 1 of module M00024.
Step 2: Prephenate <=> L-Arogenate. Oxaloacetate + L-Arogenate <=> L-Aspartate + Prephenate (R01731, EC 2.6.1.57). Catalysed by aromatic-amino-acid transaminase: PA1R_gp0982.
